One subsystem of L_rhamnosus_GG (RLChang-Lab/iGR413-LGG), a genome-scale metabolic model of an organism or community that the file does not name: 8 reactions and 4 genes.

1. Enoylglutaryl-ACP methyl ester C-acyltransferase decarboxylating
   Malonyl-acyl-carrier protein + Glutaryl-acyl-carrier protein methyl ester + H+ ⇌ CO2 + 3-Ketopimeloyl-[acp] methyl ester + Acyl carrier Protein  (cytoplasm)

2. 3-Ketopimeloyl-ACP methyl ester reductase, EC 1.1.1.100
   3-Ketopimeloyl-[acp] methyl ester + NADPH + H+ ⇌ NADP+ + 3-Hydroxypimeloyl-acyl-carrier protein methyl ester  (cytoplasm)
   Genes: LGG_02116

3. 3-Oxo-pimeloyl-[ACP] methyl ester dehydratase, EC 4.2.1.59
   3-Hydroxypimeloyl-acyl-carrier protein methyl ester ⇌ H2O + Enoylpimeloyl-acyl-carrier protein methyl ester  (cytoplasm)
   Genes: LGG_02113 or LGG_02122

4. Malonyl-ACP methyl ester C-acyltransferase decarboxylating
   Malonyl-acyl-carrier protein + H+ + Malonyl-[acp] methyl ester ⇌ CO2 + 3-Ketoglutaryl-[acp] methyl ester + Acyl carrier Protein  (cytoplasm)

5. 3-Ketoglutaryl-ACP methyl ester reduction, EC 1.1.1.100
   3-Ketoglutaryl-[acp] methyl ester + NADPH + H+ ⇌ 3-Hydroxyglutaryl-acyl-carrier protein methyl ester + NADP+  (cytoplasm)
   Genes: LGG_02116

6. 3-Oxo-glutaryl-[ACP] methyl ester dehydratase, EC 4.2.1.59
   3-Hydroxyglutaryl-acyl-carrier protein methyl ester ⇌ Enoylglutaryl-acyl-carrier protein methyl ester + H2O  (cytoplasm)
   Genes: LGG_02113 or LGG_02122

7. Biotin acetyl CoA carboxylase ligase, EC 6.3.4.15
   Biotin + H+ + ATP → Biotinyl-5\'-AMP + Diphosphate  (cytoplasm)
   Genes: LGG_00797

8. Holocarboxylase synthestase (biotin protein ligase), EC 6.3.4.15
   Biotinyl-5\'-AMP + Apo-[carboxylase] → Holo-carboxylase + AMP + H+  (cytoplasm)
   Genes: LGG_00797

Genes: LGG_02113, LGG_02122, LGG_02116, LGG_00797

Subsystem: Biotin metabolism